Cofactor and Prosthetic Group Metabolism in an organism or community that the file does not name
Subsystem of SRR9222184.asm1 (Gibbons-Lab/2021_microbiome_course_data), a genome-scale metabolic model of an organism or community that the file does not name. It holds 19 reactions and 24 genes.
The model file names no subsystems; reactions are grouped by the subsystem or pathway that their identifiers have in BiGG, VMH, KEGG or MetaCyc, so a group may be only a fragment of its pathway.

reaction | equation | compartment | EC | gene rule | PMID
4-(cytidine 5'-diphospho)-2-C-methyl-D-erythritol kinase | 4-(cytidine 5'-diphospho)-2-C-methyl-D-erythritol + ATP => 2-phospho-4-(cytidine 5'-diphospho)-2-C-methyl-D-erythritol + ADP + H+ | cytosol | - | k79_29_67 | -
Dephospho-CoA kinase | ATP + Dephospho-CoA => ADP + CoA + H+ | cytosol | - | k79_101_40 | -
ATP:GTP 3'-diphosphotransferase | ATP + GTP => AMP + Guanosine 3'-diphosphate 5'-triphosphate + H+ | cytosol | 2.7.6.5 | k79_71_3 or k79_85_145 | -
6-hydroxymethyl-dihydropterin pyrophosphokinase | 6-hydroxymethyl dihydropterin + ATP => 6-hydroxymethyl-dihydropterin pyrophosphate + AMP + H+ | cytosol | - | k79_50_28 | -
NAD kinase | ATP + NAD+ => ADP + NADP+ + H+ | cytosol | - | k79_71_2 | -
Nicotinamide ribonucleotide phosphohydrolase | H2O + NMN => Phosphate + N Ribosylnicotinamide | cytosol | - | k79_13_22 | -
Purine-nucleoside phosphorylase | Phosphate + N Ribosylnicotinamide <=> Nicotinamide + Alpha-D-Ribose 1-phosphate + H+ | cytosol | - | k79_85_115 | -
Nucleotide phosphatase | Nicotinate D-ribonucleoside + Phosphate <=> Nicotinate + Alpha-D-Ribose 1-phosphate + H+ | cytosol | - | k79_85_115 | -
Phosphopantothenate-cysteine ligase | D-4'-Phosphopantothenate + CTP + L-Cysteine => N-((R)-4-Phosphopantothenoyl)-L-cysteine + CMP + Diphosphate + H+ | cytosol | - | k79_57_10 | -
Pyridoxal kinase | ATP + Pyridoxal => ADP + Pyridoxal 5'-phosphate + H+ | cytosol | - | k79_46_6 | -
Riboflavin kinase | ATP + Riboflavin C17H20N4O6 => ADP + FMN C17H19N4O9P + H+ | cytosol | - | k79_81_9 | -
FMN adenylyltransferase | ATP + FMN C17H19N4O9P + H+ => FAD + Diphosphate | cytosol | - | k79_81_9 | -
Riboflavin synthase | 4-(1-D-Ribitylamino)-5-aminouracil + 3,4-dihydroxy-2-butanone 4-phosphate => 6,7-Dimethyl-8-(1-D-ribityl)lumazine + 2 H2O + Phosphate | cytosol | - | - | -
Staphyloferrin A Mediated Iron Acquisition | Fe2+ + Staphyloferrin A <=> Iron bound extracellular staphyloferrin A | extracellular space | - | k79_91_21 and k79_91_22 and k79_91_24 | -
Staphyloferrin B Mediated Iron Acquisition | Fe2+ + Staphyloferrin B <=> Iron bound extracellular staphyloferrin B | extracellular space | - | k79_91_21 and k79_91_22 and k79_91_24 | -
Superoxide dismutase | 2 Superoxide anion + 2 H+ => Hydrogen peroxide + O2 | cytosol | - | k79_127_46 | -
Hydrogen peroxide reductase (thioredoxin) | Hydrogen peroxide + Reduced thioredoxin => 2 H2O + Oxidized thioredoxin | cytosol | 1.11.1.15, 1.11.1.16 | k79_115_25 or k79_117_9 or k79_41_63 or k79_43_31 or k79_9_58 or (k79_117_9 and k79_126_78) or (k79_117_9 and k79_41_63) or (k79_126_78 and k79_9_58) or (k79_18_19 and k79_41_63) or (k79_41_63 and k79_43_31) or (k79_41_63 and k79_9_58) or (k79_43_31 and k79_9_58) or (k79_115_25 and k79_43_31 and k79_9_58) or (k79_18_19 and k79_41_63 and k79_9_58) or (k79_41_63 and k79_43_31 and k79_9_58) | -
Thiazole phosphate synthesis | ATP + L-Cysteine + 1-deoxy-D-xylulose 5-phosphate + L-Tyrosine => 4-Hydroxy-benzyl alcohol + 4-Methyl-5-(2-phosphoethyl)-thiazole + L-Alanine + AMP + CO2 + H2O + Diphosphate + H+ | cytosol | - | k79_22_34 | -
Uroporphyrinogen methyltransferase | 2 S-Adenosyl-L-methionine + Uroporphyrinogen III => 2 S-Adenosyl-L-homocysteine + Dihydrosirohydrochlorin + H+ | cytosol | - | k79_43_5 | -